One subsystem of SRR9220107.asm1 (Gibbons-Lab/2021_microbiome_course_data), a genome-scale metabolic model of an organism or community that the file does not name: 4 reactions and 7 genes.
The model file names no subsystems; reactions are grouped by the subsystem or pathway that their identifiers have in BiGG, VMH, KEGG or MetaCyc, so a group may be only a fragment of its pathway.

- 3 Hydroxyphenylacetic acid C8H8O3 [periplasm] + H+ [periplasm] -> 3 Hydroxyphenylacetic acid C8H8O3 [cytosol] + H+ [cytosol]. HPA permease, encoded by k141_99_42. MetaNetX MNXR94898.
- 3 Hydroxyphenylacetic acid C8H8O3 + H+ + NADH + O2 -> 3-4-Dihydroxyphenylacetate + H2O + NAD+ in the cytosol. HPA monooxygenase (EC 1.14.13.3, 1.14.14.9), encoded by k141_200_127. KEGG R03299; MetaNetX MNXR94899.
- 5-Carboxy-2-oxohept-3-enedioate + H+ -> 2-Hydroxyhepta-2-4-dienedioate + CO2 in the cytosol. OPET decarboxylase, encoded by k141_18_11. MetaNetX MNXR142617.
- Phenylacetic acid [extracellular space] <-> Phenylacetic acid [periplasm]. Phenylacetic acid transport via outer membrane porin, encoded by k141_12_21 or k141_218_20 or k141_230_1 or k141_99_25. MetaNetX MNXR102320.

Genes: k141_99_42, k141_200_127, k141_18_11, k141_12_21, k141_218_20, k141_230_1, k141_99_25

Subsystem: Aromatic Acid Breakdown